Cardiolipin Biosynthesis CL(14:0/15:0/i-18:0/i-19:0) (SMP0199615, PW201308)

Organism: Homo sapiens
Category: Metabolite Pathway / Metabolic

Reactions among these elements
1. Dihydroxyacetone phosphate + NADH => Glycerol 3-phosphate + NAD; enzyme: Glycerol-3-phosphate dehydrogenase [NAD(+)], cytoplasmic (GPD1)
2. CDP-DG(14:0/15:0) + Glycerol 3-phosphate => PGP(14:0/15:0) + Cytidine monophosphate; enzyme: CDP-diacylglycerol--glycerol-3-phosphate 3-phosphatidyltransferase, mitochondrial
3. Tetradecanoyl-CoA  + Glycerol 3-phosphate => Coenzyme A + LysoPA(14:0/0:0); enzyme: Glycerol-3-phosphate acyltransferase (GPAM), glycerol-3-phosphate acyltransferase
4. LysoPA(14:0/0:0) + Pentadecanoyl-CoA => Coenzyme A + PA(14:0/15:0); enzyme: 1-Acyl-sn-glycerol-3-phosphate acyltransferase epsilon

Proteins
Glycerol-3-phosphate dehydrogenase [NAD(+)], cytoplasmic (GPD1, P21695); 1-Acyl-sn-glycerol-3-phosphate acyltransferase epsilon (AGPAT5, Q9NUQ2); Phosphatidate cytidylyltransferase 2 (CDS2, O95674); CDP-diacylglycerol--glycerol-3-phosphate 3-phosphatidyltransferase, mitochondrial (PGS1, Q32NB8); Phosphatidylglycerophosphatase and protein-tyrosine phosphatase 1 (PTPMT1, Q8WUK0); Cardiolipin synthase (CRLS1, Q9UJA2); Glycerol-3-phosphate acyltransferase

Genes in the diagram
GPAM

Metabolites
CDP-DG(14:0/15:0); CDP-DG(i-18:0/i-19:0); Coenzyme A; Cytidine monophosphate; Cytidine triphosphate; Dihydroxyacetone phosphate; Glycerol 3-phosphate; Hydrogen Ion; LysoPA(14:0/0:0); NAD; NADH; PA(14:0/15:0); Pentadecanoyl-CoA; PG(16:0/16:0); PGP(14:0/15:0); Phosphate; Pyrophosphate; Tetradecanoyl-CoA ; Water

Description
Cardiolipin (CL) is an important component of the inner mitochondrial membrane where it constitutes about 20% of the total lipid composition. It is essential for the optimal function of numerous enzymes that are involved in mitochondrial energy metabolism (Wikipedia). Cardiolipin biosynthesis occurs mainly in the mitochondria, but there also exists an alternative synthesis route for CDP-diacylglycerol that takes place in the endoplasmic reticulum. This second route may supplement this pathway. All membrane-localized enzymes are coloured dark green in the image. First, dihydroxyacetone phosphate (or glycerone phosphate) from glycolysis is used by the cytosolic enzyme glycerol-3-phosphate dehydrogenase [NAD(+)] to synthesize sn-glycerol 3-phosphate. Second, the mitochondrial outer membrane enzyme glycerol-3-phosphate acyltransferase esterifies an acyl-group to the sn-1 position of sn-glycerol 3-phosphate to form 1-acyl-sn-glycerol 3-phosphate (lysophosphatidic acid or LPA). Third, the enzyme 1-acyl-sn-glycerol-3-phosphate acyltransferase converts LPA into phosphatidic acid (PA or 1,2-diacyl-sn-glycerol 3-phosphate) by esterifying an acyl-group to the sn-2 position of the glycerol backbone. PA is then transferred to the inner mitochondrial membrane to continue cardiolipin synthesis. Fourth, magnesium-dependent phosphatidate cytidylyltransferase catalyzes the conversion of PA into CDP-diacylglycerol. Fifth, CDP-diacylglycerol--glycerol-3-phosphate 3-phosphatidyltransferase synthesizes phosphatidylglycerophosphate (PGP). Sixth, phosphatidylglycerophosphatase and protein-tyrosine phosphatase dephosphorylates PGP to form phosphatidylglycerol (PG). Last, cardiolipin synthase catalyzes the synthesis of cardiolipin by transferring a phosphatidyl group from a second CDP-diacylglycerol to PG. It requires a divalent metal cation cofactor.

References
PMID 16678169, PMID 21173190, PMID 22409430, PMID 16460752, PMID 24549054, PMID 7772607, PMID 14702039, PMID 17974005